# Cardiolipin Biosynthesis CL(20:2(11Z,14Z)/16:1(9Z)/20:2(11Z,14Z)/22:6(4Z,7Z,10Z,13Z,16Z,19Z)) (SMP0661450)

Organism: Rattus norvegicus
Category: Metabolite Pathway / Metabolic

## Description
Cardiolipin (CL) is an important component of the inner mitochondrial membrane where it constitutes about 20% of the total lipid composition. It is essential for the optimal function of numerous enzymes that are involved in mitochondrial energy metabolism (Wikipedia). Cardiolipin biosynthesis occurs mainly in the mitochondria, but there also exists an alternative synthesis route for CDP-diacylglycerol that takes place in the endoplasmic reticulum. This second route may supplement this pathway. All membrane-localized enzymes are coloured dark green in the image. First, dihydroxyacetone phosphate (or glycerone phosphate) from glycolysis is used by the cytosolic enzyme glycerol-3-phosphate dehydrogenase [NAD(+)] to synthesize sn-glycerol 3-phosphate. Second, the mitochondrial outer membrane enzyme glycerol-3-phosphate acyltransferase esterifies an acyl-group to the sn-1 position of sn-glycerol 3-phosphate to form 1-acyl-sn-glycerol 3-phosphate (lysophosphatidic acid or LPA). Third, the enzyme 1-acyl-sn-glycerol-3-phosphate acyltransferase converts LPA into phosphatidic acid (PA or 1,2-diacyl-sn-glycerol 3-phosphate) by esterifying an acyl-group to the sn-2 position of the glycerol backbone. PA is then transferred to the inner mitochondrial membrane to continue cardiolipin synthesis. Fourth, magnesium-dependent phosphatidate cytidylyltransferase catalyzes the conversion of PA into CDP-diacylglycerol. Fifth, CDP-diacylglycerol--glycerol-3-phosphate 3-phosphatidyltransferase synthesizes phosphatidylglycerophosphate (PGP). Sixth, phosphatidylglycerophosphatase and protein-tyrosine phosphatase dephosphorylates PGP to form phosphatidylglycerol (PG). Last, cardiolipin synthase catalyzes the synthesis of cardiolipin by transferring a phosphatidyl group from a second CDP-diacylglycerol to PG. It requires a divalent metal cation cofactor.

## References
PMID 15057822, PMID 22673903, PMID 15489334, PMID 15632090